A KEGG organism pathway
Organism: Microbacterium sp. Nx66 (Prokaryotes > Bacteria > Actinomycetota > Microbacterium)
Genes are placed on KEGG's reference pathway by orthology. The organism may not use every step.
Only part of this genome's gene assignments is listed here.

Reaction sequence 1
1. Acetyl-CoA <=> Acetyl phosphate. Acetyl-CoA + Orthophosphate <=> CoA + Acetyl phosphate (R00230, EC 2.3.1.8). Catalysed by phosphate acetyltransferase: pta (MICNX66_2621).
2. Acetyl phosphate <=> Acetate. ATP + Acetate <=> ADP + Acetyl phosphate (R00315, EC 2.7.2.1). Catalysed by acetate kinase: ackA (MICNX66_2620).

Reaction sequence 2
1. Phosphoenolpyruvate + CO2 => Oxaloacetate. Orthophosphate + Oxaloacetate <=> H2O + Phosphoenolpyruvate + CO2 (R00345, EC 4.1.1.31). Catalysed by phosphoenolpyruvate carboxylase: ppc (MICNX66_1066).
2. Oxaloacetate <=> (S)-Malate. (S)-Malate + NAD+ <=> Oxaloacetate + NADH + H+ (R00342, EC 1.1.1.37). Catalysed by malate dehydrogenase: mdh (MICNX66_0488).

Further reactions
Pyruvate + Thiamin diphosphate => 2-(alpha-Hydroxyethyl)thiamine diphosphate. Pyruvate + Thiamin diphosphate <=> 2-(alpha-Hydroxyethyl)thiamine diphosphate + CO2 (R00014, EC 1.2.4.1). Catalysed by pyruvate dehydrogenase E1 component: aceE (MICNX66_1864).
2-(alpha-Hydroxyethyl)thiamine diphosphate + Enzyme N6-(lipoyl)lysine <=> [Dihydrolipoyllysine-residue acetyltransferase] S-acetyldihydrolipoyllysine + Thiamin diphosphate (R03270, EC 1.2.4.1). Catalysed by pyruvate dehydrogenase E1 component: aceE.
[Dihydrolipoyllysine-residue acetyltransferase] S-acetyldihydrolipoyllysine <=> Acetyl-CoA + Enzyme N6-(dihydrolipoyl)lysine. Acetyl-CoA + Enzyme N6-(dihydrolipoyl)lysine <=> CoA + [Dihydrolipoyllysine-residue acetyltransferase] S-acetyldihydrolipoyllysine (R02569, EC 2.3.1.12). Catalysed by pyruvate dehydrogenase E2 component (dihydrolipoyllysine-residue acetyltransferase): aceF (MICNX66_1835).
Phosphoenolpyruvate => Pyruvate. ATP + Pyruvate <=> ADP + Phosphoenolpyruvate (R00200, EC 2.7.1.40). Catalysed by pyruvate kinase: pyk (MICNX66_1719).
Acetyl-CoA => Acetoacetyl-CoA. 2 Acetyl-CoA <=> CoA + Acetoacetyl-CoA (R00238, EC 2.3.1.9). Catalysed by acetyl-CoA C-acetyltransferase: fadA (MICNX66_1492).
Pyruvate => Oxaloacetate. ATP + Pyruvate + HCO3- <=> ADP + Orthophosphate + Oxaloacetate (R00344, EC 6.4.1.1). Catalysed by pyruvate carboxylase: pyc (MICNX66_2129).
Acetyl-CoA => Malonyl-CoA. ATP + Acetyl-CoA + HCO3- <=> ADP + Orthophosphate + Malonyl-CoA (R00742, EC 6.4.1.2). Catalysed by acetyl-CoA/propionyl-CoA/long-chain acyl-CoA carboxylase, biotin carboxylase, biotin carboxyl carrier protein: bccA (MICNX66_0378), bccA (MICNX66_2283).
Acetyl-CoA => alpha-Isopropylmalate. alpha-Isopropylmalate + CoA <=> Acetyl-CoA + 3-Methyl-2-oxobutanoic acid + H2O (R01213, EC 2.3.3.13). Catalysed by 2-isopropylmalate synthase: leuA (MICNX66_0843), leuA (MICNX66_1934).
Pyruvate <=> (R)-Lactate. (R)-Lactate + Quinone <=> Pyruvate + Hydroquinone (R11591, EC 1.1.5.12). Catalysed by D-lactate dehydrogenase (quinone): dld (MICNX66_2584).
(R)-Lactate <=> Pyruvate. (R)-Lactate + NAD+ <=> Pyruvate + NADH + H+ (R00704, EC 1.1.1.28). Catalysed by D-lactate dehydrogenase (quinone): dld.
Phosphoenolpyruvate => Pyruvate. Nucleoside triphosphate + Pyruvate <=> NDP + Phosphoenolpyruvate (R02320, EC 2.7.1.40). Catalysed by pyruvate kinase: pyk.
Oxaloacetate <=> Phosphoenolpyruvate. GTP + Oxaloacetate <=> GDP + Phosphoenolpyruvate + CO2 (R00431, EC 4.1.1.32). Catalysed by phosphoenolpyruvate carboxykinase (GTP): pckG (MICNX66_1048).
Oxaloacetate <=> Phosphoenolpyruvate. ITP + Oxaloacetate <=> IDP + Phosphoenolpyruvate + CO2 (R00726, EC 4.1.1.32). Catalysed by phosphoenolpyruvate carboxykinase (GTP): pckG.
(S)-Malate <=> Fumarate. (S)-Malate <=> Fumarate + H2O (R01082, EC 4.2.1.2). Catalysed by fumarate hydratase, class II: fumC (MICNX66_1102).
(S)-Lactate => Pyruvate. (S)-Lactate + 2 Ferricytochrome c <=> Pyruvate + 2 Ferrocytochrome c + 2 H+ (R00196, EC 1.1.2.3). Catalysed by L-lactate dehydrogenase (cytochrome): lldD (MICNX66_2609), lldD (MICNX66_2993).
(S)-Lactate <=> Pyruvate. (S)-Lactate + NAD+ <=> Pyruvate + NADH + H+ (R00703, EC 1.1.1.27). Catalysed by L-lactate dehydrogenase: ldh (MICNX66_1862).
Ethanol <=> Acetaldehyde. Ethanol + NADP+ <=> Acetaldehyde + NADPH + H+ (R00746, EC 1.1.1.2). Catalysed by alcohol dehydrogenase (NADP+): adhA (MICNX66_0450).
Acetaldehyde <=> Acetate. Acetaldehyde + NAD+ + H2O <=> Acetate + NADH + H+ (R00710, EC 1.2.1.3). Catalysed by aldehyde dehydrogenase (NAD+): dhaS (MICNX66_2038).

Name of this pathway: Pyruvate metabolism - Microbacterium sp. Nx66
KEGG pathway minx00620
Class: Metabolism > Carbohydrate metabolism

Modules complete in this genome
Phosphate acetyltransferase-acetate kinase pathway, acetyl-CoA => acetate (M00579)
CAM (Crassulacean acid metabolism), dark (M00168)
